B_wexlerae (DriesClose/Validation-PaRMMoSaHN): stearate biosynthesis II (bacteria and plants)
Organism: an organism or community that the file does not name
96 reactions and 12 genes.

1. Butanoate:CoA ligase (AMP-forming) (rxn00873_c0), EC 6.2.1.2, 6.2.1.3
   ATP + CoA + Butyrate => PPi + H+ + AMP + Butyryl-CoA  (cytosol)
   Genes: KMAKEL_13825

2. Palmitate:CoA ligase (AMP-forming) (rxn00947_c0), EC 6.2.1.2, 6.2.1.3
   ATP + CoA + Palmitate => PPi + H+ + AMP + Palmitoyl-CoA  (cytosol)
   Genes: KMAKEL_13825

3. FACOAL140(ISO) (rxn05247_c0), EC 6.2.1.2, 6.2.1.3
   ATP + CoA + fa1 => PPi + AMP + fa1coa  (cytosol)
   Genes: KMAKEL_13825

4. FACOAL150(anteiso) (rxn05248_c0), EC 6.2.1.2, 6.2.1.3
   ATP + CoA + fa4 => PPi + AMP + fa4coa  (cytosol)
   Genes: KMAKEL_13825

5. FACOAL150(ISO) (rxn05249_c0), EC 6.2.1.2, 6.2.1.3
   ATP + CoA + fa3 => PPi + AMP + fa3coa  (cytosol)
   Genes: KMAKEL_13825

6. FACOAL160(ISO) (rxn05250_c0), EC 6.2.1.2, 6.2.1.3
   ATP + CoA + fa6 => PPi + AMP + fa6coa  (cytosol)
   Genes: KMAKEL_13825

7. FACOAL170(anteiso) (rxn05251_c0), EC 6.2.1.2, 6.2.1.3
   ATP + CoA + fa12 => PPi + AMP + fa12coa  (cytosol)
   Genes: KMAKEL_13825

8. FACOAL170(ISO) (rxn05252_c0), EC 6.2.1.2, 6.2.1.3
   ATP + CoA + fa11 => PPi + AMP + fa11coa  (cytosol)
   Genes: KMAKEL_13825

9. Dodecanoyl-[acyl-carrier protein]:malonyl-CoA C-acyltransferase(decarboxylating, oxoacyl- and enoyl-reducing) (rxn05324_c0), EC 1.3.1.9
   H+ + NADH + (2E)-Dodecenoyl-[acp] => NAD + Dodecanoyl-ACP  (cytosol)
   Genes: KMAKEL_01520 or KMAKEL_20850

10. dodecanoyl-[acyl-carrier-protein]:malonyl-[acyl-carrier-protein] C-acyltransferase (decarboxylating) (rxn05345_c0), EC 2.3.1.179, 2.3.1.41
   H+ + Dodecanoyl-ACP + Malonyl-acyl-carrierprotein- => CO2 + 3-oxotetradecanoyl-acp + ACP  (cytosol)
   Genes: KMAKEL_15480 or KMAKEL_19550 or KMAKEL_19555 or KMAKEL_20850

11. (3R)-3-Hydroxytetradecanoyl-[acyl-carrier-protein]:NADP+ oxidoreductase (rxn05342_c0), EC 1.1.1.100
   NADP + HMA <=> H+ + NADPH + 3-oxotetradecanoyl-acp  (cytosol)
   Genes: KMAKEL_15475 or KMAKEL_20850 or KMAKEL_20910

12. Dodecanoyl-[acyl-carrier-protein] hydrolase (rxn06556_c0), EC 3.1.2.21
   H2O + Dodecanoyl-ACP => H+ + ACP + ddca  (cytosol)
   Genes: KMAKEL_13390 or KMAKEL_16875 or KMAKEL_19135

13. acyl-coenzyme A ligase (rxn09452_c0), EC 6.2.1.2, 6.2.1.3
   ATP + CoA + ddca => PPi + H+ + AMP + Lauroyl-CoA  (cytosol)
   Genes: KMAKEL_13825

14. (3R)-3-Hydroxybutanoyl-[acyl-carrier-protein] hydro-lyase (rxn05329_c0), EC 4.2.1.59, 4.2.1.58, 4.2.1.60, 4.2.1.61
   (R)-3-Hydroxybutanoyl-[acyl-carrier protein] => H2O + But-2-enoyl-[acyl-carrier protein]  (cytosol)
   Genes: KMAKEL_15490

15. Butyryl-[acyl-carrier protein]:malonyl-CoA C-acyltransferase(decarboxylating, oxoacyl- and enoyl-reducing) (rxn05322_c0), EC 1.3.1.9
   H+ + NADH + But-2-enoyl-[acyl-carrier protein] => NAD + Butyryl-ACP  (cytosol)
   Genes: KMAKEL_01520 or KMAKEL_20850

16. butyryl-[acyl-carrier protein]:malonyl-[acyl-carrier-protein] C-acyltransferase (decarboxylating) (rxn05346_c0), EC 2.3.1.179, 2.3.1.41
   H+ + Butyryl-ACP + Malonyl-acyl-carrierprotein- => CO2 + 3-Oxohexanoyl-[acp] + ACP  (cytosol)
   Genes: KMAKEL_15480 or KMAKEL_19550 or KMAKEL_19555 or KMAKEL_20850

17. (3R)-3-Hydroxyhexanoyl-[acyl-carrier-protein]:NADP+ oxidoreductase (rxn05337_c0), EC 1.1.1.100
   NADP + D-3-Hydroxyhexanoyl-[acp] <=> H+ + NADPH + 3-Oxohexanoyl-[acp]  (cytosol)
   Genes: KMAKEL_15475 or KMAKEL_20850 or KMAKEL_20910

18. 3-hydroxyacyl-[acyl-carrier-protein] dehydratase (n-C4:0) (rxn07981_c0), EC 4.2.1.59, 4.2.1.58, 4.2.1.60, 4.2.1.61
   (R)-3-Hydroxyacyl-[acyl-carrier protein] <=> H2O + But-2-enoyl-[acyl-carrier protein]  (cytosol)
   Genes: KMAKEL_15490

19. (3R)-3-Hydroxybutanoyl-[acyl-carrier-protein] hydro-lyase (rxn05330_c0), EC 2.3.1.86
   D-3-Hydroxyhexanoyl-[acp] <=> H2O + (2E)-Hexenoyl-[acp]  (cytosol)
   Genes: KMAKEL_15490 or KMAKEL_20850

20. Hexanoyl-[acyl-carrier protein]:malonyl-CoA C-acyltransferase(decarboxylating, oxoacyl- and enoyl-reducing) (rxn05326_c0), EC 1.3.1.9
   H+ + NADH + (2E)-Hexenoyl-[acp] => NAD + Hexanoyl-ACP  (cytosol)
   Genes: KMAKEL_01520 or KMAKEL_20850

21. hexanoyl-[acyl-carrier protein]:malonyl-[acyl-carrier-protein] C-acyltransferase (decarboxylating) (rxn05350_c0), EC 2.3.1.179, 2.3.1.41
   H+ + Hexanoyl-ACP + Malonyl-acyl-carrierprotein- => CO2 + 3-oxooctanoyl-acp + ACP  (cytosol)
   Genes: KMAKEL_15480 or KMAKEL_19550 or KMAKEL_19555 or KMAKEL_20850

22. (3R)-3-Hydroxyoctanoyl-[acyl-carrier-protein]:NADP+ oxidoreductase (rxn05341_c0), EC 1.1.1.100
   NADP + (R)-3-Hydroxyoctanoyl-[acyl-carrier protein] <=> H+ + NADPH + 3-oxooctanoyl-acp  (cytosol)
   Genes: KMAKEL_15475 or KMAKEL_20850 or KMAKEL_20910

23. (3R)-3-Hydroxypalmitoyl-[acyl-carrier-protein] hydro-lyase (rxn05332_c0), EC 2.3.1.86
   R-3-hydroxypalmitoyl-acyl-carrierprotein- <=> H2O + (2E)-Hexadecenoyl-[acp]  (cytosol)
   Genes: KMAKEL_15490 or KMAKEL_20850

24. Hexadecanoyl-[acyl-carrier protein]:malonyl-CoA C-acyltransferase(decarboxylating, oxoacyl- and enoyl-reducing) (rxn05328_c0), EC 1.3.1.9
   H+ + NADH + (2E)-Hexadecenoyl-[acp] => NAD + hexadecanoyl-acp  (cytosol)
   Genes: KMAKEL_01520 or KMAKEL_20850

25. trans hexadecenoyl-[acp] reductase (rxn08392_c0), EC 1.3.1.9
   H+ + NADH + (2E)-Hexadecenoyl-[acp] => NAD + Palmitoyl-ACP  (cytosol)
   Genes: KMAKEL_01520

26. 3-oxoacyl-[acyl-carrier-protein] synthase (n-C18:0) (rxn08001_c0), EC 2.3.1.179, 2.3.1.41
   H+ + Malonyl-acyl-carrierprotein- + Palmitoyl-ACP => CO2 + ACP + 3-Oxooctadecanoyl-[acyl-carrier protein]  (cytosol)
   Genes: KMAKEL_15480 or KMAKEL_19550 or KMAKEL_19555

27. 3-oxoacyl-[acyl-carrier-protein] reductase (n-C18:0) (rxn07992_c0), EC 1.1.1.100
   H+ + NADPH + 3-Oxooctadecanoyl-[acyl-carrier protein] <=> NADP + R-3-Hydroxyoctadecanoyl-acyl-carrierprotein-  (cytosol)
   Genes: KMAKEL_15475 or KMAKEL_20910

28. 3-hydroxyacyl-[acyl-carrier-protein] dehydratase (n-C18:0) (rxn07979_c0), EC 4.2.1.59, 4.2.1.58, 4.2.1.60, 4.2.1.61
   R-3-Hydroxyoctadecanoyl-acyl-carrierprotein- => H2O + trans-octadec-2-enoyl-[acyl-carrier protein]  (cytosol)
   Genes: KMAKEL_15490

29. (3R)-3-Hydroxybutanoyl-[acyl-carrier-protein] hydro-lyase (rxn05334_c0), EC 2.3.1.86
   (R)-3-Hydroxyoctanoyl-[acyl-carrier protein] => H2O + (2E)-Octenoyl-[acp]  (cytosol)
   Genes: KMAKEL_15490 or KMAKEL_20850

30. Octanoyl-[acyl-carrier protein]:malonyl-CoA C-acyltransferase(decarboxylating, oxoacyl- and enoyl-reducing) (rxn05325_c0), EC 1.3.1.9
   H+ + NADH + (2E)-Octenoyl-[acp] => NAD + Octanoyl-ACP  (cytosol)
   Genes: KMAKEL_01520 or KMAKEL_20850

31. Octanoyl-[acyl-carrier protein]:malonyl-[acyl-carrier-protein] C-acyltransferase (decarboxylating) (rxn05343_c0), EC 2.3.1.179, 2.3.1.41
   H+ + Octanoyl-ACP + Malonyl-acyl-carrierprotein- => CO2 + 3-oxodecanoyl-acp + ACP  (cytosol)
   Genes: KMAKEL_15480 or KMAKEL_19550 or KMAKEL_19555 or KMAKEL_20850

32. (3R)-3-Hydroxydecanoyl-[acyl-carrier-protein]:NADP+ oxidoreductase (rxn05338_c0), EC 1.1.1.100
   H+ + NADPH + 3-oxodecanoyl-acp => NADP + (R)-3-Hydroxydecanoyl-[acyl-carrier protein]  (cytosol)
   Genes: KMAKEL_15475 or KMAKEL_20850 or KMAKEL_20910

33. (3R)-3-Hydroxybutanoyl-[acyl-carrier-protein] hydro-lyase (rxn05333_c0), EC 2.3.1.86
   (R)-3-Hydroxydecanoyl-[acyl-carrier protein] <=> H2O + (2E)-Decenoyl-[acp]  (cytosol)
   Genes: KMAKEL_15490 or KMAKEL_20850

34. Decanoyl-[acyl-carrier protein]:malonyl-CoA C-acyltransferase(decarboxylating, oxoacyl- and enoyl-reducing) (rxn05327_c0), EC 1.3.1.9
   H+ + NADH + (2E)-Decenoyl-[acp] => NAD + Decanoyl-ACP  (cytosol)
   Genes: KMAKEL_01520 or KMAKEL_20850

35. Decanoyl-[acyl-carrier protein]:malonyl-[acyl-carrier-protein] C-acyltransferase (decarboxylating) (rxn05348_c0), EC 2.3.1.179, 2.3.1.41
   H+ + Decanoyl-ACP + Malonyl-acyl-carrierprotein- => CO2 + 3-oxododecanoyl-acp + ACP  (cytosol)
   Genes: KMAKEL_15480 or KMAKEL_19550 or KMAKEL_19555 or KMAKEL_20850

36. (3R)-3-Hydroxydodecanoyl-[acyl-carrier-protein]:NADP+ oxidoreductase (rxn05340_c0), EC 1.1.1.100
   NADP + D-3-Hydroxydodecanoyl-[acp] <=> H+ + NADPH + 3-oxododecanoyl-acp  (cytosol)
   Genes: KMAKEL_15475 or KMAKEL_20850 or KMAKEL_20910

37. fatty-acyl-ACP hydrolase (rxn08433_c0), EC 3.1.2.14
   H2O + Decanoyl-ACP => H+ + ACP + Decanoate  (cytosol)

38. fatty-acid--CoA ligase (decanoate), peroxisomal (rxn09453_c0), EC 6.2.1.2, 6.2.1.3
   ATP + CoA + Decanoate => PPi + H+ + AMP + Decanoyl-CoA  (cytosol)
   Genes: KMAKEL_13825

39. fatty-acyl-ACP hydrolase (rxn08438_c0), EC 3.1.2.14
   H2O + Octanoyl-ACP => H+ + ACP + octanoate  (cytosol)

40. octanoyl-CoA ligase (rxn09444_c0), EC 6.2.1.2, 6.2.1.3
   ATP + CoA + octanoate => PPi + H+ + AMP + Octanoyl-CoA  (cytosol)
   Genes: KMAKEL_13825

41. (3R)-3-Hydroxypalmitoyl-[acyl-carrier-protein] hydro-lyase (rxn05335_c0), EC 2.3.1.86
   HMA <=> H2O + (2E)-Tetradecenoyl-[acp]  (cytosol)
   Genes: KMAKEL_15490 or KMAKEL_20850

42. Tetradecanoyl-[acyl-carrier protein]:malonyl-CoA C-acyltransferase(decarboxylating, oxoacyl- and enoyl-reducing) (rxn05323_c0), EC 1.3.1.9
   H+ + NADH + (2E)-Tetradecenoyl-[acp] => NAD + Myristoyl-ACP  (cytosol)
   Genes: KMAKEL_01520 or KMAKEL_20850

43. Tetradecanoyl-[acyl-carrier protein]:malonyl-[acyl-carrier-protein] C-acyltransferase (decarboxylating) (rxn05344_c0), EC 2.3.1.179, 2.3.1.41
   H+ + Myristoyl-ACP + Malonyl-acyl-carrierprotein- => CO2 + 3-oxohexadecanoyl-acp + ACP  (cytosol)
   Genes: KMAKEL_15480 or KMAKEL_19550 or KMAKEL_19555 or KMAKEL_20850

44. (3R)-3-Hydroxypalmitoyl-[acyl-carrier-protein]:NADP+ oxidoreductase (rxn05336_c0), EC 1.1.1.100
   NADP + R-3-hydroxypalmitoyl-acyl-carrierprotein- <=> H+ + NADPH + 3-oxohexadecanoyl-acp  (cytosol)
   Genes: KMAKEL_15475 or KMAKEL_20850 or KMAKEL_20910

45. fatty-acyl-ACP hydrolase (rxn08434_c0), EC 3.1.2.14
   H2O + Myristoyl-ACP => H+ + ACP + Myristic acid  (cytosol)

46. acyl-coenzyme A ligase (rxn05736_c0), EC 6.2.1.2, 6.2.1.3
   ATP + CoA + Myristic acid => PPi + H+ + AMP + Myristoyl-CoA  (cytosol)
   Genes: KMAKEL_13825

47. (3R)-3-Hydroxybutanoyl-[acyl-carrier protein]:NADP+ oxidoreductase (rxn05339_c0), EC 1.1.1.100
   NADP + (R)-3-Hydroxybutanoyl-[acyl-carrier protein] <=> H+ + NADPH + Acetoacetyl-ACP  (cytosol)
   Genes: KMAKEL_15475 or KMAKEL_20850 or KMAKEL_20910

48. acyl-[acyl-carrier-protein]:NAD+ oxidoreductase (rxn05994_c0), EC 1.3.1.9
   H+ + NADH + trans-2,3-Dehydroacyl-[acyl-carrier protein] => NAD + Acyl-[acyl-carrier protein]  (cytosol)
   Genes: KMAKEL_01520

49. (3R)-3-Hydroxypalmitoyl-[acyl-carrier protein] hydro-lyase (rxn06698_c0), EC 4.2.1.59, 4.2.1.58, 4.2.1.60, 4.2.1.61
   R-3-hydroxypalmitoyl-acyl-carrierprotein- <=> H2O + 2-Hexadecenoyl-[acyl-carrier protein]  (cytosol)
   Genes: KMAKEL_15490

50. rxn07579 (rxn07579_c0), EC 1.3.1.9
   H+ + NADH + (2E)-Octadecenoyl-[acp] => NAD + Stearoyl-[acyl-carrier protein]  (cytosol)
   Genes: KMAKEL_01520

51. RXN-9548 (rxn34724_c0), EC 3.1.2.14
   H2O + Stearoyl-[acyl-carrier protein] => H+ + ACP + ocdca  (cytosol)

52. acyl-coenzyme A ligase (rxn09449_c0), EC 6.2.1.2, 6.2.1.3
   ATP + CoA + ocdca => PPi + H+ + AMP + strcoa  (cytosol)
   Genes: KMAKEL_13825

53. 3-oxoacyl-[acyl-carrier-protein] synthase (n-C12:1) (rxn07997_c0), EC 2.3.1.179, 2.3.1.41
   H+ + Malonyl-acyl-carrierprotein- + cis-dec-3-enoyl-[acyl-carrier protein] => CO2 + ACP + 3-oxo-cis-dodec-5-enoyl-[acyl-carrier protein]  (cytosol)
   Genes: KMAKEL_15480 or KMAKEL_19550 or KMAKEL_19555

54. 3-oxoacyl-[acyl-carrier-protein] reductase (n-C12:1) (rxn07987_c0), EC 1.1.1.100
   H+ + NADPH + 3-oxo-cis-dodec-5-enoyl-[acyl-carrier protein] <=> NADP + (R)-3-hydroxy-cis-dodec-5-enoyl-[acyl-carrier protein]  (cytosol)
   Genes: KMAKEL_15475 or KMAKEL_20910

55. 3-hydroxyacyl-[acyl-carrier-protein] dehydratase (n-C12:1) (rxn07976_c0), EC 4.2.1.59, 4.2.1.58, 4.2.1.60, 4.2.1.61
   (R)-3-hydroxy-cis-dodec-5-enoyl-[acyl-carrier protein] => H2O + trans-3-cis-5-dodecenoyl-[acyl-carrier protein]  (cytosol)
   Genes: KMAKEL_15490

56. enoyl-[acyl-carrier-protein] reductase (NADH) (n-C12:1) (rxn08386_c0), EC 1.3.1.9
   H+ + NADH + trans-3-cis-5-dodecenoyl-[acyl-carrier protein] <=> NAD + cis-dodec-5-enoyl-[acyl-carrier protein]  (cytosol)
   Genes: KMAKEL_01520

57. 3-oxoacyl-[acyl-carrier-protein] synthase (n-C14:1) (rxn07998_c0), EC 2.3.1.179, 2.3.1.41
   H+ + Malonyl-acyl-carrierprotein- + cis-dodec-5-enoyl-[acyl-carrier protein] => CO2 + ACP + 3-oxo-cis-myristol-7-eoyl-[acyl-carrier protein]  (cytosol)
   Genes: KMAKEL_15480 or KMAKEL_19550 or KMAKEL_19555

58. 3-oxoacyl-[acyl-carrier-protein] reductase (n-C14:1) (rxn07989_c0), EC 1.1.1.100
   H+ + NADPH + 3-oxo-cis-myristol-7-eoyl-[acyl-carrier protein] <=> NADP + (R)-3-hydroxy-cis-myristol-7-eoyl-[acyl-carrier protein]  (cytosol)
   Genes: KMAKEL_15475 or KMAKEL_20910

59. 3-hydroxyacyl-[acyl-carrier-protein] dehydratase (n-C14:1) (rxn07977_c0), EC 4.2.1.59, 4.2.1.58, 4.2.1.60, 4.2.1.61
   (R)-3-hydroxy-cis-myristol-7-eoyl-[acyl-carrier protein] => H2O + trans-3-cis-7-myristoleoyl-[acyl-carrier protein]  (cytosol)
   Genes: KMAKEL_15490

60. enoyl-[acyl-carrier-protein] reductase (NADH) (n-C14:1) (rxn08390_c0), EC 1.3.1.9
   H+ + NADH + trans-3-cis-7-myristoleoyl-[acyl-carrier protein] <=> NAD + Tetradecenoyl-ACP  (cytosol)
   Genes: KMAKEL_01520

61. 3-oxoacyl-[acyl-carrier-protein] synthase (n-C16:1) (rxn08000_c0), EC 2.3.1.179, 2.3.1.41
   H+ + Malonyl-acyl-carrierprotein- + Tetradecenoyl-ACP => CO2 + ACP + 3-oxo-cis-palm-9-eoyl-[acyl-carrier protein]  (cytosol)
   Genes: KMAKEL_15480 or KMAKEL_19550 or KMAKEL_19555

62. 3-oxoacyl-[acyl-carrier-protein] reductase (n-C16:1) (rxn07991_c0), EC 1.1.1.100
   H+ + NADPH + 3-oxo-cis-palm-9-eoyl-[acyl-carrier protein] <=> NADP + (R)-3-hydroxy-cis-palm-9-eoyl-[acyl-carrier protein]  (cytosol)
   Genes: KMAKEL_15475 or KMAKEL_20910

63. 3-hydroxyacyl-[acyl-carrier-protein] dehydratase (n-C16:1) (rxn07978_c0), EC 4.2.1.59, 4.2.1.58, 4.2.1.60, 4.2.1.61
   (R)-3-hydroxy-cis-palm-9-eoyl-[acyl-carrier protein] => H2O + trans-3-cis-9-palmitoleoyl-[acyl-carrier protein]  (cytosol)
   Genes: KMAKEL_15490

64. enoyl-[acyl-carrier-protein] reductase (NADH) (n-C16:1) (rxn08394_c0), EC 1.3.1.9
   H+ + NADH + trans-3-cis-9-palmitoleoyl-[acyl-carrier protein] <=> NAD + Hexadecenoyl-ACP  (cytosol)
   Genes: KMAKEL_01520

65. 3-oxoacyl-[acyl-carrier-protein] synthase (n-C18:1) (rxn08002_c0), EC 2.3.1.179, 2.3.1.41
   H+ + Malonyl-acyl-carrierprotein- + Hexadecenoyl-ACP => CO2 + ACP + 3-oxo-cis-vacc-11-enoyl-[acyl-carrier protein]  (cytosol)
   Genes: KMAKEL_15480 or KMAKEL_19550 or KMAKEL_19555

66. 3-oxoacyl-[acyl-carrier-protein] reductase (n-C18:1) (rxn07993_c0), EC 1.1.1.100
   H+ + NADPH + 3-oxo-cis-vacc-11-enoyl-[acyl-carrier protein] <=> NADP + (R)-3-hydroxy-cis-vacc-11-enoyl-[acyl-carrier protein]  (cytosol)
   Genes: KMAKEL_15475 or KMAKEL_20910

67. 3-hydroxyacyl-[acyl-carrier-protein] dehydratase (n-C18:1) (rxn07980_c0), EC 4.2.1.59, 4.2.1.58, 4.2.1.60, 4.2.1.61
   (R)-3-hydroxy-cis-vacc-11-enoyl-[acyl-carrier protein] => H2O + trans-3-cis-11-vacceoyl-[acyl-carrier protein]  (cytosol)
   Genes: KMAKEL_15490

68. enoyl-[acyl-carrier-protein] reductase (NADH) (n-C18:1) (rxn08398_c0), EC 1.3.1.9
   H+ + NADH + trans-3-cis-11-vacceoyl-[acyl-carrier protein] <=> NAD + Octadecenoyl-ACP  (cytosol)
   Genes: KMAKEL_01520

69. fatty-acid-CoA ligase (decanoate transport via vectoral Co-A coupling) (rxn08448_c0), EC 6.2.1.2, 6.2.1.3
   ATP [cytosol] + CoA [cytosol] + H+ [extracellular space] + Decanoate [extracellular space] => PPi [cytosol] + 2 H+ [cytosol] + AMP [cytosol] + Decanoyl-CoA [cytosol]
   Genes: KMAKEL_13825

70. fatty-acid-CoA ligase (dodecanoate transport via vectoral Co-A coupling) (rxn08449_c0), EC 6.2.1.2, 6.2.1.3
   ATP [cytosol] + CoA [cytosol] + H+ [extracellular space] + ddca [extracellular space] => PPi [cytosol] + 2 H+ [cytosol] + AMP [cytosol] + Lauroyl-CoA [cytosol]
   Genes: KMAKEL_13825

71. fatty-acid-CoA ligase (tetradecanoate transport via vectoral Co-A coupling) (rxn08450_c0), EC 6.2.1.2, 6.2.1.3
   ATP [cytosol] + CoA [cytosol] + H+ [extracellular space] + Myristic acid [extracellular space] => PPi [cytosol] + 2 H+ [cytosol] + AMP [cytosol] + Myristoyl-CoA [cytosol]
   Genes: KMAKEL_13825

72. fatty-acid-CoA ligase (tetradecenoate transport via vectoral Co-A coupling) (rxn08451_c0), EC 6.2.1.2, 6.2.1.3
   ATP [cytosol] + CoA [cytosol] + H+ [extracellular space] + tetradecenoate [extracellular space] => PPi [cytosol] + H+ [cytosol] + AMP [cytosol] + Tetradecenoyl-CoA [cytosol]
   Genes: KMAKEL_13825

73. fatty-acid-CoA ligase (hexadecanoate transport via vectoral Co-A coupling) (rxn08452_c0), EC 6.2.1.2, 6.2.1.3
   ATP [cytosol] + CoA [cytosol] + H+ [extracellular space] + Palmitate [extracellular space] => PPi [cytosol] + 2 H+ [cytosol] + AMP [cytosol] + Palmitoyl-CoA [cytosol]
   Genes: KMAKEL_13825

74. fatty-acid-CoA ligase (hexadecenoate transport via vectoral Co-A coupling) (rxn08453_c0), EC 6.2.1.2, 6.2.1.3
   ATP [cytosol] + CoA [cytosol] + H+ [extracellular space] + hexadecenoate [extracellular space] => PPi [cytosol] + H+ [cytosol] + AMP [cytosol] + Hexadecenoyl-CoA [cytosol]
   Genes: KMAKEL_13825

75. fatty-acid-CoA ligase (octadecanoate transport via vectoral Co-A coupling) (rxn08454_c0), EC 6.2.1.2, 6.2.1.3
   ATP [cytosol] + CoA [cytosol] + H+ [extracellular space] + ocdca [extracellular space] => PPi [cytosol] + 2 H+ [cytosol] + AMP [cytosol] + strcoa [cytosol]
   Genes: KMAKEL_13825

76. fatty-acid-CoA ligase (octadecenoate transport via vectoral Co-A coupling) (rxn08455_c0), EC 6.2.1.2, 6.2.1.3
   ATP [cytosol] + CoA [cytosol] + H+ [extracellular space] + octadecenoate [extracellular space] => PPi [cytosol] + H+ [cytosol] + AMP [cytosol] + Octadecenoyl-CoA [cytosol]
   Genes: KMAKEL_13825

77. fatty-acid-CoA ligase (hexanoate transport via vectoral Co-A coupling) (rxn08456_c0), EC 6.2.1.2, 6.2.1.3
   ATP [cytosol] + CoA [cytosol] + H+ [extracellular space] + Hexanoate [extracellular space] => PPi [cytosol] + 2 H+ [cytosol] + AMP [cytosol] + Hexanoyl-CoA [cytosol]
   Genes: KMAKEL_13825

78. fatty-acid-CoA ligase (octanoate transport via vectoral Co-A coupling) (rxn08457_c0), EC 6.2.1.2, 6.2.1.3
   ATP [cytosol] + CoA [cytosol] + H+ [extracellular space] + octanoate [extracellular space] => PPi [cytosol] + 2 H+ [cytosol] + AMP [cytosol] + Octanoyl-CoA [cytosol]
   Genes: KMAKEL_13825

79. fatty-acid--CoA ligase (octadecynoate) (rxn09447_c0), EC 6.2.1.2, 6.2.1.3
   ATP + CoA + octadecynoate => PPi + AMP + Octadecynoyl-CoA  (cytosol)
   Genes: KMAKEL_13825

80. fatty-acyl-ACP hydrolase (rxn09456_c0), EC 3.1.2.14
   H2O + Octadecanoyl-ACP => H+ + ACP + ocdca  (cytosol)

81. fatty-acid--CoA ligase (Iso-C16:1) (rxn10019_c0), EC 6.2.1.2, 6.2.1.3
   ATP + CoA + Fatty acid (Iso-C16:1) <=> PPi + H+ + AMP + Iso-C16:1 CoA  (cytosol)
   Genes: KMAKEL_13825

82. fatty-acid--CoA ligase (anteiso-C17:1) (rxn10020_c0), EC 6.2.1.2, 6.2.1.3
   ATP + CoA + Fatty acid (Anteiso-C17:1) <=> PPi + H+ + AMP + Anteiso-C17:1 CoA  (cytosol)
   Genes: KMAKEL_13825

83. fatty-acid--CoA ligase (Iso-C17:1) (rxn10021_c0), EC 6.2.1.2, 6.2.1.3
   ATP + CoA + Fatty acid (Iso-C17:1) <=> PPi + H+ + AMP + Iso-C17:1 CoA  (cytosol)
   Genes: KMAKEL_13825

84. fatty-acid--CoA ligase (Iso-C14:0) (rxn10404_c0), EC 6.2.1.2, 6.2.1.3
   ATP + CoA + fa1 => PPi + AMP + Iso-C14:0 CoA  (cytosol)
   Genes: KMAKEL_13825

85. fatty-acid--CoA ligase (anteiso-C15:0) (rxn10405_c0), EC 6.2.1.2, 6.2.1.3
   ATP + CoA + fa4 => PPi + AMP + Anteiso-C15:0 CoA  (cytosol)
   Genes: KMAKEL_13825

86. fatty-acid--CoA ligase (Iso-C15:0) (rxn10406_c0), EC 6.2.1.2, 6.2.1.3
   ATP + CoA + fa3 => PPi + AMP + Iso-C15:0 CoA  (cytosol)
   Genes: KMAKEL_13825

87. fatty-acid--CoA ligase (Iso-C16:0) (rxn10407_c0), EC 6.2.1.2, 6.2.1.3
   ATP + CoA + fa6 => PPi + AMP + Iso-C16:0 CoA  (cytosol)
   Genes: KMAKEL_13825

88. fatty-acid--CoA ligase (Iso-C17:0) (rxn10409_c0), EC 6.2.1.2, 6.2.1.3
   ATP + CoA + fa11 => PPi + AMP + Iso-C17:0 CoA  (cytosol)
   Genes: KMAKEL_13825

89. acyl coa transferase (c18:1(c9)) (rxn12282_c0), EC 6.2.1.2, 6.2.1.3
   ATP + CoA + Oleate => PPi + H+ + AMP + cis-octadec-9-enoyl-coa  (cytosol)
   Genes: KMAKEL_13825

90. b-ketoacyl synthetase (Iso-C14:0) (rxn13667_c0), EC 2.3.1.179, 2.3.1.41
   12 H+ + 8 NADPH + 4 Malonyl-acyl-carrierprotein- + Iso-C6:0 ACP => 4 H2O + 4 CO2 + 8 NADP + 4 ACP + Iso-C14:0 ACP  (cytosol)
   Genes: KMAKEL_15480 or KMAKEL_19550 or KMAKEL_19555

91. b-ketoacyl synthetase (Iso-C15:0) (rxn13668_c0), EC 2.3.1.179, 2.3.1.41
   12 H+ + 8 NADPH + 4 Malonyl-acyl-carrierprotein- + Iso-C7:0 ACP => 4 H2O + 4 CO2 + 8 NADP + 4 ACP + iso-C15:0 ACP  (cytosol)
   Genes: KMAKEL_15480 or KMAKEL_19550 or KMAKEL_19555

92. b-ketoacyl synthetase (C15:0) (rxn13669_c0), EC 2.3.1.179, 2.3.1.41
   15 H+ + 10 NADPH + 5 Malonyl-acyl-carrierprotein- + Fatty Acid (n-C5:0 ACP) => 5 H2O + 5 CO2 + 10 NADP + 5 ACP + pentadecanoyl-ACP (n-C15:0ACP)  (cytosol)
   Genes: KMAKEL_15480 or KMAKEL_19550 or KMAKEL_19555

93. b-ketoacyl synthetase (Iso-C16:0) (rxn13671_c0), EC 2.3.1.179, 2.3.1.41
   15 H+ + 10 NADPH + 5 Malonyl-acyl-carrierprotein- + Iso-C6:0 ACP => 5 H2O + 5 CO2 + 10 NADP + 5 ACP + Iso-C16:0 ACP  (cytosol)
   Genes: KMAKEL_15480 or KMAKEL_19550 or KMAKEL_19555

94. b-ketoacyl synthetase (C17:0) (rxn13673_c0), EC 2.3.1.179, 2.3.1.41
   18 H+ + 12 NADPH + 6 Malonyl-acyl-carrierprotein- + Fatty Acid (n-C5:0 ACP) => 6 H2O + 6 CO2 + 12 NADP + 6 ACP + heptadecanoyl-ACP (n-C17:0ACP)  (cytosol)
   Genes: KMAKEL_15480 or KMAKEL_19550 or KMAKEL_19555

95. MALONYL-ACPDECARBOX-RXN (rxn27984_c0), EC 2.3.1.179, 2.3.1.41
   H+ + Malonyl-acyl-carrierprotein- => CO2 + Acetyl-ACP  (cytosol)
   Genes: KMAKEL_15480 or KMAKEL_19550 or KMAKEL_19555

96. Acyl-[acyl-carrier-protein]:malonyl-[acyl-carrier-protein] C-acyltransferase (decarboxylating) (rxn05347_c0), EC 2.3.1.179, 2.3.1.41
   H+ + Malonyl-acyl-carrierprotein- + Acetyl-ACP => CO2 + Acetoacetyl-ACP + ACP  (cytosol)
   Genes: KMAKEL_15480 or KMAKEL_19550 or KMAKEL_19555 or KMAKEL_20850

Genes: KMAKEL_13825, KMAKEL_01520, KMAKEL_20850, KMAKEL_15490, KMAKEL_15475, KMAKEL_20910, KMAKEL_15480, KMAKEL_19550, KMAKEL_19555, KMAKEL_13390, KMAKEL_16875, KMAKEL_19135